Fructose and mannose metabolism - Cupriavidus sp. USMAA2-4
KEGG pathway cuu00051
Organism: Cupriavidus sp. USMAA2-4 (Prokaryotes > Bacteria > Betaproteobacteria > Cupriavidus)
The steps and any description are KEGG's general ones. This genome's genes are matched to them by orthology.
Class: Metabolism > Carbohydrate metabolism

## GDP-Man biosynthesis, Fru-6P => GDP-Man (module M01000, complete in this genome)
1. D-Fructose 6-phosphate <=> D-Mannose 6-phosphate. D-Mannose 6-phosphate <=> D-Fructose 6-phosphate (R00772, EC 5.3.1.8). Catalysed by mannose-1-phosphate guanylyltransferase / mannose-6-phosphate isomerase: BKK79_06490, BKK79_25395.
2. D-Mannose 6-phosphate <=> D-Mannose 1-phosphate (R01818, EC 5.4.2.8). Catalysed by phosphomannomutase / phosphoglucomutase: BKK79_06730, BKK79_15435.
3. D-Mannose 1-phosphate => GDP-mannose. GTP + D-Mannose 1-phosphate <=> Diphosphate + GDP-mannose (R00885, EC 2.7.7.13). Catalysed by mannose-1-phosphate guanylyltransferase / mannose-6-phosphate isomerase: BKK79_06490, BKK79_25395.

## GDP-L-Fuc biosynthesis, GDP-Man => GDP-L-Fuc (module M01016, complete in this genome)
1. GDP-mannose => GDP-4-dehydro-6-deoxy-D-mannose. GDP-mannose <=> GDP-4-dehydro-6-deoxy-D-mannose + H2O (R00888, EC 4.2.1.47). Catalysed by GDPmannose 4,6-dehydratase: BKK79_25475.
2. GDP-4-dehydro-6-deoxy-D-mannose => GDP-L-fucose. GDP-L-fucose + NADP+ <=> GDP-4-dehydro-6-deoxy-D-mannose + NADPH + H+ (R05692, EC 1.1.1.271). Catalysed by GDP-L-fucose synthase: BKK79_25470.

## Further reactions
- D-Fructose => D-Fructose 6-phosphate. ATP + D-Fructose <=> ADP + D-Fructose 6-phosphate (R00760, EC 2.7.1.4). Catalysed by fructokinase: BKK79_21975.
- D-Fructose 1,6-bisphosphate => D-Fructose 6-phosphate. D-Fructose 1,6-bisphosphate + H2O <=> D-Fructose 6-phosphate + Orthophosphate (R00762, EC 3.1.3.11). Catalysed by fructose-1,6-bisphosphatase I: BKK79_05180.
- D-Fructose 1,6-bisphosphate <=> D-Glyceraldehyde 3-phosphate. D-Fructose 1,6-bisphosphate <=> Glycerone phosphate + D-Glyceraldehyde 3-phosphate (R01068, EC 4.1.2.13). Catalysed by fructose-bisphosphate aldolase, class I: BKK79_21320; fructose-bisphosphate aldolase, class II: BKK79_07495.
- D-Glyceraldehyde 3-phosphate <=> Glycerone phosphate (R01015, EC 5.3.1.1). Catalysed by triosephosphate isomerase (TIM): BKK79_04920.
- D-Fructose 1-phosphate <=> Glycerone phosphate + D-Glyceraldehyde (R02568, EC 4.1.2.13). Catalysed by fructose-bisphosphate aldolase, class I: BKK79_21320; fructose-bisphosphate aldolase, class II: BKK79_07495.
- D-Mannose => D-Mannose 6-phosphate. Protein N(pi)-phospho-L-histidine + D-Mannose <=> Protein histidine + D-Mannose 6-phosphate (R02630, EC 2.7.1.191). Catalysed by mannose PTS system EIIA component: BKK79_08900.
- 2-Dehydro-3-deoxy-L-rhamnonate => 2,4-Diketo-3-deoxy-L-fuconate. 2-Dehydro-3-deoxy-L-rhamnonate + NAD+ <=> 2,4-Diketo-3-deoxy-L-fuconate + NADH + H+ (R11339, EC 1.1.1.401). Catalysed by 2-dehydro-3-deoxy-L-rhamnonate dehydrogenase (NAD+): BKK79_27725.
- 2,4-Diketo-3-deoxy-L-fuconate => (S)-Lactate. 2,4-Diketo-3-deoxy-L-fuconate + H2O <=> (S)-Lactate + Pyruvate (R10691, EC 3.7.1.26). Catalysed by 2,4-didehydro-3-deoxy-L-rhamnonate hydrolase: BKK79_10155, BKK79_26865.
- L-Fuculose 1-phosphate => (S)-Lactaldehyde + Glycerone phosphate. L-Fuculose 1-phosphate <=> Glycerone phosphate + (S)-Lactaldehyde (R02262, EC 4.1.2.17). Catalysed by L-fuculose-phosphate aldolase: BKK79_33745.
- L-Fucose => L-Fucono-1,5-lactone. L-Fucose + NAD+ <=> L-Fucono-1,5-lactone + NADH + H+ (R08926, EC 1.1.1.122). Catalysed by D-threo-aldose 1-dehydrogenase: BKK79_02325.

## Modules complete in this genome
- GDP-L-Fuc biosynthesis, GDP-Man => GDP-L-Fuc (M01016)
- GDP-Man biosynthesis, Fru-6P => GDP-Man (M01000)
